One subsystem of AGORA2 Streptococcus sobrinus TCI 13, a genome-scale metabolic model of Streptococcus sobrinus TCI 13, version 2.01: 125 reactions and 106 genes.

1. Demand for ATP, Cytosolic
   ATP + H2O → ADP + H+ + phosphate  (cytosol)
   MetaNetX MNXR892

2. DNA replication
   → DNA replication  (cytosol)
   Genes: IYW_RS0107990 and IYW_RS0101035 and unknown gene and IYW_RS0101955 and IYW_RS0107210 and IYW_RS0102510 and IYW_RS0108265 and IYW_RS0109345 and IYW_RS0106240 and IYW_RS0106235 and IYW_RS0107810 and IYW_RS0101465 and unknown gene and IYW_RS0104695 and IYW_RS0101960 and IYW_RS0104305 and IYW_RS0109435 and IYW_RS0101765 and IYW_RS0102455 and IYW_RS0101140 and IYW_RS0106310 and IYW_RS0109105 and IYW_RS0104565

3. Protein biosynthesis
   → Protein biosynthesis  (cytosol)
   Genes: unknown gene and IYW_RS0105405 and IYW_RS0108050 and IYW_RS0108100 and IYW_RS0109660 and IYW_RS0108510 and IYW_RS0110755 and IYW_RS0110395 and IYW_RS0110480 and IYW_RS0105815 and IYW_RS0108085 and unknown gene and IYW_RS0109175 and IYW_RS0107040 and IYW_RS0108060 and IYW_RS0102495 and IYW_RS0110745 and unknown gene and IYW_RS0102855 and IYW_RS0108115 and IYW_RS0110540 and IYW_RS0100390 and IYW_RS0107750 and IYW_RS0109975 and unknown gene and IYW_RS0110365 and IYW_RS0106660 and IYW_RS0105095 and IYW_RS0108110 and (IYW_RS0108125 or IYW_RS1000000111930) and IYW_RS0105105 and IYW_RS0102690 and IYW_RS0105775 and (IYW_RS0103545 or IYW_RS0105705) and IYW_RS0103100 and IYW_RS0101625 and IYW_RS0106200 and IYW_RS1000000111990 and IYW_RS0103105 and IYW_RS0106915 and IYW_RS0109920 and IYW_RS0108075 and IYW_RS0108090 and IYW_RS0107205 and IYW_RS0105835 and IYW_RS0108055 and IYW_RS0108095 and IYW_RS0103300 and IYW_RS0108505 and IYW_RS01000000111105 and IYW_RS0110485 and IYW_RS0110515 and IYW_RS0108105 and IYW_RS0107365 and IYW_RS0108945 and IYW_RS0106210 and IYW_RS0109245 and IYW_RS0108855 and IYW_RS0101910 and IYW_RS0108960 and IYW_RS0108955 and unknown gene and IYW_RS0109340 and IYW_RS0107215 and IYW_RS0108065 and IYW_RS0100485 and IYW_RS0107035 and (IYW_RS0110510 or IYW_RS1000000111790 or IYW_RS1000000111740) and IYW_RS0108040 and unknown gene and IYW_RS0110370 and IYW_RS0107100 and IYW_RS0108080 and IYW_RS0108070 and IYW_RS0109505 and IYW_RS0108045 and IYW_RS1000000111650

4. RNA transcription
   → RNA transcription  (cytosol)
   Genes: IYW_RS0104380 and IYW_RS0100535 and unknown gene and IYW_RS0109685 and IYW_RS0109430 and IYW_RS0105450 and unknown gene and IYW_RS0102515 and unknown gene and IYW_RS0107085 and IYW_RS0100530 and IYW_RS0108950 and IYW_RS0108445

Boundary reactions, cytosol, leaves the system: 4-Hydroxy-benzyl alcohol; 5-deoxyribose; Hydroquinone; teichuronic acid (GlcA + GalNac, 45 repeating unit).

Boundary reactions, cytosol, both ways: 4,5-dihydroxy-2,3-pentanedione; Produced biomass; Peptidoglycan polymer (n-1 subunits).

Boundary reactions, extracellular space, both ways: meso-2,6-Diaminoheptanedioate; 7-Aminoclonazepam; Acetate; Acetaldehyde; N-acetyl-D-glucosamine; L-alanine; L-alanyl-L-aspartate; L-alanyl-L-glutamine; L-alanyl-L-glutamate; L-alanylglycine; L-alanyl-L-histidine; L-alanyl-L-leucine; L-alanyl-L-threonine; 7-Amino Nitrozepam; L-arabinose; Arbutin; L-arginine; Arsenobetaine; Biotin; benzoate; Benzamide; calcium(2+); Cadmium; cellobiose; L-cysteinylglycine; Chloramphenicol; Choline; Choline sulfate; Chloride; Carbon dioxide; Co2+; L-Carnitine; crotonobetaine; Cu2+; L-cysteine; Clonazepam; Gemcitabine; 2,2-Difluorodeoxyuridine; Ethanol; Fe2+; Fe3+; Ferrichrome; Folate; Formate; D-Fructose; galactitol; D-Glucosamine; gamma-butyrobetaine; D-glucose; L-glutamine; Glycyl-L-asparagine; Glycyl-L-aspartate; glycine betaine; Gly-Cys; Glycyl-L-glutamine; Glycyl-L-glutamate; Glycylleucine; Glycyl-L-methionine; Glycylphenylalanine; Glycylproline; Glycyl-L-tyrosine; proton; Water; Hg2+; L-histidine; L-isoleucine; Inosine; potassium; L-lactate; Lactose; L-leucine; Maltose; Maltohexaose; maltotriose; D-Mannose; D-Methionine; L-methionine; L-methionyl-L-alanine; L-methionine-R-sulfoxide; L-Methionine Sulfoxide; magnesium; Mn2+; D-Mannitol; Menaquinone 7; Nitrosochloramphenicol; Ammonium; NMN; Nitrazepam, Benzalin, Neozepam; O2; Ornithine; Lead; L-phenylalanine; Protoheme; hydrogenphosphate; (R)-Pantothenate; L-proline; Putrescine; Ubiquinone-8; Riboflavin; Salicin; D-glucitol; L-serine; Siroheme; sulfate; Spermidine; Succinate; Sucrose; Thiamin; Trehalose; L-tyrosine; uracil; L-valine; Xanthine; Zinc.

Genes: IYW_RS0107990, IYW_RS0101035, IYW_RS0101955, IYW_RS0107210, IYW_RS0102510, IYW_RS0108265, IYW_RS0109345, IYW_RS0106240, IYW_RS0106235, IYW_RS0107810, IYW_RS0101465, IYW_RS0104695, IYW_RS0101960, IYW_RS0104305, IYW_RS0109435, IYW_RS0101765, IYW_RS0102455, IYW_RS0101140, IYW_RS0106310, IYW_RS0109105, IYW_RS0104565, IYW_RS0105405, IYW_RS0108050, IYW_RS0108100, IYW_RS0109660, IYW_RS0108510, IYW_RS0110755, IYW_RS0110395, IYW_RS0110480, IYW_RS0105815, IYW_RS0108085, IYW_RS0109175, IYW_RS0107040, IYW_RS0108060, IYW_RS0102495, IYW_RS0110745, IYW_RS0102855, IYW_RS0108115, IYW_RS0110540, IYW_RS0100390, IYW_RS0107750, IYW_RS0109975, IYW_RS0110365, IYW_RS0106660, IYW_RS0105095, IYW_RS0108110, IYW_RS0108125, IYW_RS1000000111930, IYW_RS0105105, IYW_RS0102690, IYW_RS0105775, IYW_RS0103545, IYW_RS0105705, IYW_RS0103100, IYW_RS0101625, IYW_RS0106200, IYW_RS1000000111990, IYW_RS0103105, IYW_RS0106915, IYW_RS0109920, IYW_RS0108075, IYW_RS0108090, IYW_RS0107205, IYW_RS0105835, IYW_RS0108055, IYW_RS0108095, IYW_RS0103300, IYW_RS0108505, IYW_RS01000000111105, IYW_RS0110485, IYW_RS0110515, IYW_RS0108105, IYW_RS0107365, IYW_RS0108945, IYW_RS0106210, IYW_RS0109245, IYW_RS0108855, IYW_RS0101910, IYW_RS0108960, IYW_RS0108955, IYW_RS0109340, IYW_RS0107215, IYW_RS0108065, IYW_RS0100485, IYW_RS0107035, IYW_RS0110510, IYW_RS1000000111790, IYW_RS1000000111740, IYW_RS0108040, IYW_RS0110370, IYW_RS0107100, IYW_RS0108080, IYW_RS0108070, IYW_RS0109505, IYW_RS0108045, IYW_RS1000000111650, IYW_RS0104380, IYW_RS0100535, IYW_RS0109685, IYW_RS0109430, IYW_RS0105450, IYW_RS0102515, IYW_RS0107085, IYW_RS0100530, IYW_RS0108950, IYW_RS0108445

Subsystem: Exchange/demand reaction